One subsystem of combine_halo_meta100_iML1515_gap_fill_with_core_biomass_without_missing_genes (Halo-GEM), a genome-scale metabolic model of an organism that the file does not name: 6 reactions and 13 genes.

1. Aminomethyltransferase, EC 2.1.2.10
   5-Formyltetrahydrofolate + H+ -> 5-10-Methenyltetrahydrofolate + H2O  (cytosol)
   Genes: g0652 or g2359 or g1951

2. Methylenetetrahydrofolate dehydrogenase (NADP), EC 1.5.1.5
   5-10-Methylenetetrahydrofolate + NADP+ <-> 5-10-Methenyltetrahydrofolate + NADPH  (cytosol)
   Genes: g2507 or g3915

3. Methenyltetrahydrofolate cyclohydrolase, EC 3.5.4.9
   5-10-Methenyltetrahydrofolate + H2O <-> 10-Formyltetrahydrofolate + H+  (cytosol)
   Genes: g2507 or g3915

4. Formyltetrahydrofolate deformylase, EC 3.5.1.10
   10-Formyltetrahydrofolate + H2O -> formate + H+ + Tetrahydrofolate  (cytosol)
   Genes: g2506 or g2364 or g3677

5. Glycine Cleavage System, EC 1.4.4.2, 1.8.1.4, 2.1.2.10
   glycine + NAD+ + Tetrahydrofolate -> ammonium + CO2 + 5-10-Methylenetetrahydrofolate + NADH  (cytosol)
   Genes: g3033 and g3930 and g3932 and g3933

6. 5,10-methylenetetrahydrofolate reductase (NADH), EC 1.5.1.20
   5-10-Methylenetetrahydrofolate + NADH + 2 H+ -> 5-Methyltetrahydrofolate + NAD+  (cytosol)
   Genes: g1988

Subsystem: Folate Metabolism